One subsystem of EMBL GEMs Gardnerella vaginalis 409 05, a genome-scale metabolic model of Gardnerella vaginalis 409 05: 19 reactions.
The model file names no subsystems; reactions are grouped by the subsystem or pathway that their identifiers have in BiGG, VMH, KEGG or MetaCyc, so a group may be only a fragment of its pathway.

- Adenine [extracellular space] <-> Adenine [periplasm]. Adenine transport via diffusion (extracellular to periplasm), no gene assigned.
- Allantoin [extracellular space] <-> Allantoin [periplasm]. Allantoin transport via diffusion (extracellular to periplasm), no gene assigned.
- L-Arginine [extracellular space] <-> L-Arginine [periplasm]. L-arginine transport via diffusion (extracellular to periplasm), no gene assigned.
- Calcium [extracellular space] <-> Calcium [periplasm]. Calcium (Ca+2) transport via diffusion (extracellular to periplasm) (EC 3.6.3.8), no gene assigned.
- Cadmium [extracellular space] <-> Cadmium [periplasm]. Cadmium (Cd+2) transport via diffusion (extracellular to periplasm), no gene assigned.
- Chloride [extracellular space] <-> Chloride [periplasm]. Chloride (Cl-1) transport via diffusion (extracellular to periplasm), no gene assigned.
- Co2+ [extracellular space] <-> Co2+ [periplasm]. Cobalt (Co+2) transport via diffusion (extracellular to periplasm), no gene assigned.
- L-Cysteine [extracellular space] <-> L-Cysteine [periplasm]. L-cysteine transport via diffusion (extracellular to periplasm), no gene assigned.
- Fe2+ [extracellular space] <-> Fe2+ [periplasm]. Iron (II) transport via diffusion (extracellular to periplasm), no gene assigned.
- L-Glutamine [extracellular space] <-> L-Glutamine [periplasm]. L-glutamine transport via diffusion (extracellular to periplasm), no gene assigned.
- H2O [extracellular space] <-> H2O [periplasm]. H2O transport via diffusion (extracellular to periplasm), spontaneous (no gene).
- Hexanoate (n-C6:0) [extracellular space] <-> Hexanoate (n-C6:0) [periplasm]. Hexanoate transport via diffusion (extracellular to periplasm), no gene assigned.
- Potassium [extracellular space] <-> Potassium [periplasm]. Potassium transport via diffusion (extracellular to periplasm), no gene assigned.
- L-Lysine [extracellular space] <-> L-Lysine [periplasm]. L-lysine transport via diffusion (extracellular to periplasm), no gene assigned.
- Magnesium [extracellular space] <-> Magnesium [periplasm]. Magnesium (Mg+2) transport via diffusion (extracellular to periplasm), no gene assigned.
- Ammonium [extracellular space] <-> Ammonium [periplasm]. Ammonia transport via diffusion (extracellular to periplasm), spontaneous (no gene).
- Propanal [extracellular space] <-> Propanal [periplasm]. Propanal transport via diffusion (extracellular to periplasm), no gene assigned.
- L-Tryptophan [extracellular space] <-> L-Tryptophan [periplasm]. L-tryptophan transport via diffusion (extracellular to periplasm), no gene assigned.
- Uracil [extracellular space] <-> Uracil [periplasm]. Uracil transport via diffusion (extracellular to periplasm), no gene assigned.

Subsystem: Transport, Outer Membrane Porin